One subsystem of azospira_genomic (mishakula-group/community_sampling), a genome-scale metabolic model of an organism or community that the file does not name: 7 reactions and 14 genes.
The model file names no subsystems; reactions are grouped by the subsystem or pathway that their identifiers have in BiGG, VMH, KEGG or MetaCyc, so a group may be only a fragment of its pathway.

1. ATP:selenate adenylyltransferase, EC 2.7.7.4
   Selenate0 [agri_c] + 0.01 agri_rxn03373_agri_c0_agri_c upper bound [fraction_reaction] + ATP0 [agri_c] → Adenylylselenate0 [agri_c] + PPi0 [agri_c] + H+0 [agri_c]
   Genes: agri_NZ_CP026363_1_1943348_1944448 or agri_NZ_CP026363_1_4258444_4257314

2. O4-succinyl-L-homoserine:L-selenocysteine Se-(3-amino-3-carboxypropyl)transferase, EC 2.5.1.48
   O-Succinylhomoserine0 [agri_c] + 0.01 agri_rxn03383_agri_c0_agri_c upper bound [fraction_reaction] + Selenocysteine0 [agri_c] ⇌ 0.01 agri_rxn03383_agri_c0_agri_c lower bound [fraction_reaction] + H+0 [agri_c] + Succinate0 [agri_c] + Selenocystathionine0 [agri_c]
   Genes: agri_NZ_CP026363_1_1517064_1518212 or agri_NZ_CP026363_1_2338689_2339813 or agri_NZ_CP026363_1_2339837_2340973 or agri_NZ_CP026363_1_909559_910704

3. O-phosphorylhomoserine:selenocysteine Se-(3-amino-3-carboxypropyl)transferase, EC 2.5.1.48
   O-Phosphorylhomoserine0 [agri_c] + 0.01 agri_rxn06820_agri_c0_agri_c upper bound [fraction_reaction] + Selenocysteine0 [agri_c] ⇌ 0.01 agri_rxn06820_agri_c0_agri_c lower bound [fraction_reaction] + Phosphate0 [agri_c] + H+0 [agri_c] + Selenocystathionine0 [agri_c]
   Genes: agri_NZ_CP026363_1_1517064_1518212 or agri_NZ_CP026363_1_2338689_2339813 or agri_NZ_CP026363_1_2339837_2340973 or agri_NZ_CP026363_1_909559_910704

4. methaneselenol:NADP+ oxidoreductase, EC 1.8.1.9, 1.6.4.5
   Methylselenic acid0 [agri_c] + 0.01 agri_rxn16213_agri_c0_agri_c upper bound [fraction_reaction] + 2 H+0 [agri_c] + 2 NADPH0 [agri_c] → 2 H2O0 [agri_c] + 2 NADP0 [agri_c] + Methaneselenol0 [agri_c]
   Genes: agri_NZ_CP026363_1_1160299_1161132 or agri_NZ_CP026363_1_4553078_4552161

5. Selenomethionine methanethiol-lyase (deaminating), EC 4.4.1.1, 4.2.1.15
   Selenomethionine0 [agri_c] + 0.01 agri_rxn03263_agri_c0_agri_c upper bound [fraction_reaction] + H2O0 [agri_c] ⇌ Methaneselenol0 [agri_c] + 0.01 agri_rxn03263_agri_c0_agri_c lower bound [fraction_reaction] + NH30 [agri_c] + 2-Oxobutyrate0 [agri_c]
   Genes: agri_NZ_CP026363_1_1517085_1518212 or agri_NZ_CP026363_1_2338677_2339807 or agri_NZ_CP026363_1_2339837_2340973 or agri_NZ_CP026363_1_2802294_2803424 or agri_NZ_CP026363_1_45023_46267 or agri_NZ_CP026363_1_909559_910704

6. O-phosphorylhomoserine:selenocysteine Se-(3-amino-3-carboxypropyl)transferase, EC 2.5.1.48
   0.01 agri_rxn15500_agri_c0_agri_c upper bound [fraction_reaction] + O-Phospho-L-homoserine0 [agri_c] + Selenocysteine0 [agri_c] → Phosphate0 [agri_c] + Selenocystathionine0 [agri_c]
   Genes: agri_NZ_CP026363_1_1517064_1518212 or agri_NZ_CP026363_1_2338689_2339813 or agri_NZ_CP026363_1_2339837_2340973 or agri_NZ_CP026363_1_909559_910704

7. 5-methyltetrahydropteroyltri-L-glutamate:L-selenohomocysteine Se-methyltransferase, EC 2.1.1.13
   0.01 agri_rxn16206_agri_c0_agri_c upper bound [fraction_reaction] + 5-Methyltetrahydropteroyltri-L-glutamate0 [agri_c] + Selenohomocysteine0 [agri_c] ⇌ 0.01 agri_rxn16206_agri_c0_agri_c lower bound [fraction_reaction] + Tetrahydropteroyltri-L-glutamate0 [agri_c] + Selenomethionine0 [agri_c]
   Genes: agri_NZ_CP026363_1_2903856_2906123 or agri_NZ_CP026363_1_3675841_3672434

Subsystem: Selenocompound metabolism